Phenylalanine metabolism in Bacteroides salanitronis (metagenomic species pangenome msp_0934)
Subsystem of Gut microbiome atlas model msp_0934, a genome-scale metabolic model of Bacteroides salanitronis (metagenomic species pangenome msp_0934). It holds 6 reactions.
The model file names no subsystems; reactions are grouped by the subsystem or pathway that their identifiers have in BiGG, VMH, KEGG or MetaCyc, so a group may be only a fragment of its pathway.

reaction | equation | compartment | EC | gene rule | PMID
acetaldehyde:NAD+ oxidoreductase (CoA-acetylating) | NAD + CoA + Acetaldehyde → NADH + Acetyl-CoA + H+ | cytosol | 1.2.1.10 | - | -
L-Phenylalanine:2-oxoglutarate aminotransferase | 2-Oxoglutarate + L-Phenylalanine ⇌ L-Glutamate + Phenylpyruvate | cytosol | 2.6.1.1, 2.6.1.1, 2.6.1.9, 2.6.1.5, 2.6.1.57, 2.6.1.58, 2.6.1.9 | - | -
N-Benzoylglycine amidohydrolase | H2O + Hippurate ⇌ Glycine + Benzoate | cytosol | 3.5.1.32 | - | -
S-Adenosyl-L-methionine:caffeoyl-CoA 3-O-methyltransferase | S-Adenosyl-L-methionine + Caffeoyl-CoA → S-Adenosyl-homocysteine + H+ + Feruloyl-CoA | cytosol | 2.1.1.104 | - | -
Phenylpropanoate:NAD+ delta2-oxidoreductase | NADH + H+ + (E)-Cinnamate → NAD + Phenylpropanoate | cytosol | 1.3.1.31 | - | -
Phenylacetate:CoA ligase | ATP + CoA + PACT → PPi + AMP + Phenylacetyl-CoA | cytosol | 6.2.1.30 | - | -